One subsystem of model_without_propensities (StochSS/GillesPy2), a genome-scale metabolic model of Synechocystis sp. PCC 6803: 5 reactions and 6 genes.
The model file names no subsystems; reactions are grouped by the subsystem or pathway that their identifiers have in BiGG, VMH, KEGG or MetaCyc, so a group may be only a fragment of its pathway.

reaction | equation | compartment | EC | gene rule | PMID
alanine racemase | L-Alanine <=> D-Alanine | cytosplasm | 5.1.1.1 | slr0827 | -
aspartate-semialdehyde dehydrogenase, irreversible | 4-Phospho-L-aspartate + H+ + NADPH => L-Aspartate 4-semialdehyde + NADP+ + Phosphate | cytosplasm | - | slr0549 | -
L-asparaginase | L-Asparagine + H2O => L-Aspartate + Ammonium | cytosplasm | 3.5.1.1, 3.5.1.38, 3.5.5.4 | sll0422 | -
aspartate transaminase | 2-Oxoglutarate + L-Aspartate <=> L-Glutamate + Oxaloacetate | cytosplasm | 2.6.1.1 | sll0402 or sll0480 or slr0036 | -
asparagine synthase (glutamine-hydrolysing) | L-Aspartate + ATP + L-Glutamine + H2O => AMP + L-Asparagine + L-Glutamate + H+ + Diphosphate | cytosplasm | 6.3.5.4 | - | -

Subsystem: Alanine and Aspartate Metabolism